Cell Envelope Biosynthesis in Enterobacter lignolyticus SCF1
Subsystem of EMBL GEMs Enterobacter lignolyticus SCF1, a genome-scale metabolic model of Enterobacter lignolyticus SCF1. It holds 135 reactions and 63 genes.
The model file names no subsystems; reactions are grouped by the subsystem or pathway that their identifiers have in BiGG, VMH, KEGG or MetaCyc, so a group may be only a fragment of its pathway.

1. 3-oxoacyl-[acyl-carrier-protein] reductase (n-C4:0) (3OAR40), EC 1.1.1.100
   Acetoacetyl-ACP + H+ + Nicotinamide adenine dinucleotide phosphate - reduced ⇌ (3R)-3-Hydroxyacyl-[acyl-carrier protein] + Nicotinamide adenine dinucleotide phosphate  (cytosol)
   Genes: WP_013366681.1 or WP_013367439.1

2. 3-hydroxyacyl-[acyl-carrier-protein] dehydratase (n-C4:0) (3HAD40), EC 4.2.1.58
   (3R)-3-Hydroxyacyl-[acyl-carrier protein] → But-2-enoyl-[acyl-carrier protein] + H2O  (cytosol)
   Genes: WP_006817227.1 or WP_013366799.1 or WP_013366824.1

3. Enoyl-[acyl-carrier-protein] reductase (NADH) (n-C4:0) (EAR40x), EC 2.3.1.-
   But-2-enoyl-[acyl-carrier protein] + H+ + Nicotinamide adenine dinucleotide - reduced → Butyryl-ACP (n-C4:0ACP) + Nicotinamide adenine dinucleotide  (cytosol)
   Genes: WP_013366483.1

4. 3-oxoacyl-[acyl-carrier-protein] synthase (n-C6:0) (3OAS60), EC 2.3.1.86
   Butyryl-ACP (n-C4:0ACP) + H+ + Malonyl-[acyl-carrier protein] → 3-Oxohexanoyl-[acyl-carrier protein] + Acyl carrier protein + CO2  (cytosol)
   Genes: WP_013364312.1 or WP_013364315.1 or WP_013365408.1 or WP_013366680.1

5. 3-oxoacyl-[acyl-carrier-protein] reductase (n-C6:0) (3OAR60), EC 2.3.1.86
   3-Oxohexanoyl-[acyl-carrier protein] + H+ + Nicotinamide adenine dinucleotide phosphate - reduced ⇌ (R)-3-Hydroxyhexanoyl-[acyl-carrier protein] + Nicotinamide adenine dinucleotide phosphate  (cytosol)
   Genes: WP_013366681.1 or WP_013367439.1

6. 3-hydroxyacyl-[acyl-carrier-protein] dehydratase (n-C6:0) (3HAD60), EC 4.2.1.59
   (R)-3-Hydroxyhexanoyl-[acyl-carrier protein] → H2O + Trans-Hex-2-enoyl-[acyl-carrier protein]  (cytosol)
   Genes: WP_006817227.1 or WP_013366799.1 or WP_013366824.1

7. Enoyl-[acyl-carrier-protein] reductase (NADH) (n-C6:0) (EAR60x), EC 2.3.1.-
   H+ + Nicotinamide adenine dinucleotide - reduced + Trans-Hex-2-enoyl-[acyl-carrier protein] → Hexanoyl-ACP (n-C6:0ACP) + Nicotinamide adenine dinucleotide  (cytosol)
   Genes: WP_013366483.1

8. 3-oxoacyl-[acyl-carrier-protein] synthase (n-C8:0) (3OAS80), EC 2.3.1.86
   H+ + Hexanoyl-ACP (n-C6:0ACP) + Malonyl-[acyl-carrier protein] → 3-Oxooctanoyl-[acyl-carrier protein] + Acyl carrier protein + CO2  (cytosol)
   Genes: WP_013364312.1 or WP_013364315.1 or WP_013365408.1 or WP_013366680.1

9. 3-oxoacyl-[acyl-carrier-protein] reductase (n-C8:0) (3OAR80), EC 2.3.1.86
   3-Oxooctanoyl-[acyl-carrier protein] + H+ + Nicotinamide adenine dinucleotide phosphate - reduced ⇌ (R)-3-Hydroxyoctanoyl-[acyl-carrier protein] + Nicotinamide adenine dinucleotide phosphate  (cytosol)
   Genes: WP_013366681.1 or WP_013367439.1

10. 3-hydroxyacyl-[acyl-carrier-protein] dehydratase (n-C8:0) (3HAD80), EC 4.2.1.59
   (R)-3-Hydroxyoctanoyl-[acyl-carrier protein] → H2O + Trans-Oct-2-enoyl-[acyl-carrier protein]  (cytosol)
   Genes: WP_006817227.1 or WP_013366799.1 or WP_013366824.1

11. Enoyl-[acyl-carrier-protein] reductase (NADH) (n-C8:0) (EAR80x), EC 2.3.1.-
   H+ + Nicotinamide adenine dinucleotide - reduced + Trans-Oct-2-enoyl-[acyl-carrier protein] → Nicotinamide adenine dinucleotide + Octanoyl-ACP (n-C8:0ACP)  (cytosol)
   Genes: WP_013366483.1

12. 3-oxoacyl-[acyl-carrier-protein] synthase (n-C10:0) (3OAS100), EC 2.3.1.86
   H+ + Malonyl-[acyl-carrier protein] + Octanoyl-ACP (n-C8:0ACP) → 3-Oxodecanoyl-[acyl-carrier protein] + Acyl carrier protein + CO2  (cytosol)
   Genes: WP_013364312.1 or WP_013364315.1 or WP_013365408.1 or WP_013366680.1

13. 3-oxoacyl-[acyl-carrier-protein] reductase (n-C10:0) (3OAR100), EC 2.3.1.86
   3-Oxodecanoyl-[acyl-carrier protein] + H+ + Nicotinamide adenine dinucleotide phosphate - reduced ⇌ (R)-3-Hydroxydecanoyl-[acyl-carrier protein] + Nicotinamide adenine dinucleotide phosphate  (cytosol)
   Genes: WP_013366681.1 or WP_013367439.1

14. 3-hydroxyacyl-[acyl-carrier-protein] dehydratase (n-C10:0) (3HAD100), EC 4.2.1.59
   (R)-3-Hydroxydecanoyl-[acyl-carrier protein] → H2O + Trans-Dec-2-enoyl-[acyl-carrier protein]  (cytosol)
   Genes: WP_006817227.1 or WP_013366799.1 or WP_013366824.1

15. Enoyl-[acyl-carrier-protein] reductase (NADH) (n-C10:0) (EAR100x), EC 2.3.1.-
   H+ + Nicotinamide adenine dinucleotide - reduced + Trans-Dec-2-enoyl-[acyl-carrier protein] → Decanoyl-ACP (n-C10:0ACP) + Nicotinamide adenine dinucleotide  (cytosol)
   Genes: WP_013366483.1

16. 3-oxoacyl-[acyl-carrier-protein] synthase (n-C12:0) (3OAS120), EC 2.3.1.86
   Decanoyl-ACP (n-C10:0ACP) + H+ + Malonyl-[acyl-carrier protein] → 3-Oxododecanoyl-[acyl-carrier protein] + Acyl carrier protein + CO2  (cytosol)
   Genes: WP_013364312.1 or WP_013364315.1 or WP_013365408.1 or WP_013366680.1

17. 3-oxoacyl-[acyl-carrier-protein] reductase (n-C12:0) (3OAR120), EC 2.3.1.86
   3-Oxododecanoyl-[acyl-carrier protein] + H+ + Nicotinamide adenine dinucleotide phosphate - reduced ⇌ (R)-3-Hydroxydodecanoyl-[acyl-carrier protein] + Nicotinamide adenine dinucleotide phosphate  (cytosol)
   Genes: WP_013366681.1 or WP_013367439.1

18. 3-hydroxyacyl-[acyl-carrier-protein] dehydratase (n-C12:0) (3HAD120), EC 4.2.1.59
   (R)-3-Hydroxydodecanoyl-[acyl-carrier protein] → H2O + Trans-Dodec-2-enoyl-[acyl-carrier protein]  (cytosol)
   Genes: WP_006817227.1 or WP_013366799.1 or WP_013366824.1

19. Enoyl-[acyl-carrier-protein] reductase (NADH) (n-C12:0) (EAR120x), EC 2.3.1.-
   H+ + Nicotinamide adenine dinucleotide - reduced + Trans-Dodec-2-enoyl-[acyl-carrier protein] → Dodecanoyl-ACP (n-C12:0ACP) + Nicotinamide adenine dinucleotide  (cytosol)
   Genes: WP_013366483.1

20. 3-oxoacyl-[acyl-carrier-protein] synthase (n-C14:0) (3OAS140), EC 2.3.1.86
   Dodecanoyl-ACP (n-C12:0ACP) + H+ + Malonyl-[acyl-carrier protein] → 3-Oxotetradecanoyl-[acyl-carrier protein] + Acyl carrier protein + CO2  (cytosol)
   Genes: WP_013364312.1 or WP_013364315.1 or WP_013365408.1 or WP_013366680.1

21. 3-oxoacyl-[acyl-carrier-protein] reductase (n-C14:0) (3OAR140), EC 2.3.1.86
   3-Oxotetradecanoyl-[acyl-carrier protein] + H+ + Nicotinamide adenine dinucleotide phosphate - reduced ⇌ (R)-3-Hydroxytetradecanoyl-[acyl-carrier protein] + Nicotinamide adenine dinucleotide phosphate  (cytosol)
   Genes: WP_013366681.1 or WP_013367439.1

22. 3-hydroxyacyl-[acyl-carrier-protein] dehydratase (n-C14:0) (3HAD140), EC 4.2.1.59
   (R)-3-Hydroxytetradecanoyl-[acyl-carrier protein] → H2O + Trans-Tetradec-2-enoyl-[acyl-carrier protein]  (cytosol)
   Genes: WP_006817227.1 or WP_013366799.1 or WP_013366824.1

23. Enoyl-[acyl-carrier-protein] reductase (NADH) (n-C14:0) (EAR140x), EC 2.3.1.-
   H+ + Nicotinamide adenine dinucleotide - reduced + Trans-Tetradec-2-enoyl-[acyl-carrier protein] → Myristoyl-ACP (n-C14:0ACP) + Nicotinamide adenine dinucleotide  (cytosol)
   Genes: WP_013366483.1

24. 3-oxoacyl-[acyl-carrier-protein] synthase (n-C16:0) (3OAS160), EC 2.3.1.86
   H+ + Malonyl-[acyl-carrier protein] + Myristoyl-ACP (n-C14:0ACP) → 3-Oxohexadecanoyl-[acyl-carrier protein] + Acyl carrier protein + CO2  (cytosol)
   Genes: WP_013364312.1 or WP_013364315.1 or WP_013365408.1 or WP_013366680.1

25. 3-oxoacyl-[acyl-carrier-protein] reductase (n-C16:0) (3OAR160), EC 2.3.1.86
   3-Oxohexadecanoyl-[acyl-carrier protein] + H+ + Nicotinamide adenine dinucleotide phosphate - reduced ⇌ R-3-hydroxypalmitoyl-[acyl-carrier protein] + Nicotinamide adenine dinucleotide phosphate  (cytosol)
   Genes: WP_013366681.1 or WP_013367439.1

26. 3-hydroxyacyl-[acyl-carrier-protein] dehydratase (n-C16:0) (3HAD160), EC 4.2.1.59
   R-3-hydroxypalmitoyl-[acyl-carrier protein] → H2O + Trans-Hexadec-2-enoyl-[acyl-carrier protein]  (cytosol)
   Genes: WP_006817227.1 or WP_013366799.1 or WP_013366824.1

27. Enoyl-[acyl-carrier-protein] reductase (NADH) (n-C16:0) (EAR160x), EC 1.3.1.9
   H+ + Nicotinamide adenine dinucleotide - reduced + Trans-Hexadec-2-enoyl-[acyl-carrier protein] → Nicotinamide adenine dinucleotide + Palmitoyl-ACP (n-C16:0ACP)  (cytosol)
   Genes: WP_013366483.1

28. 3-oxoacyl-[acyl-carrier-protein] synthase (n-C18:0) (3OAS180), EC 2.3.1.41
   H+ + Malonyl-[acyl-carrier protein] + Palmitoyl-ACP (n-C16:0ACP) → 3-Oxooctadecanoyl-[acyl-carrier protein] + Acyl carrier protein + CO2  (cytosol)
   Genes: WP_013364312.1 or WP_013364315.1 or WP_013365408.1 or WP_013366680.1

29. 3-oxoacyl-[acyl-carrier-protein] reductase (n-C18:0) (3OAR180), EC 1.1.1.100
   3-Oxooctadecanoyl-[acyl-carrier protein] + H+ + Nicotinamide adenine dinucleotide phosphate - reduced ⇌ (R)-3-Hydroxyoctadecanoyl-[acyl-carrier protein] + Nicotinamide adenine dinucleotide phosphate  (cytosol)
   Genes: WP_013366681.1 or WP_013367439.1

30. 3-hydroxyacyl-[acyl-carrier-protein] dehydratase (n-C18:0) (3HAD180), EC 4.2.1.61
   (R)-3-Hydroxyoctadecanoyl-[acyl-carrier protein] → H2O + Trans-octadec-2-enoyl-[acyl-carrier protein]  (cytosol)
   Genes: WP_006817227.1 or WP_013366799.1 or WP_013366824.1

31. Enoyl-[acyl-carrier-protein] reductase (NADH) (n-C18:0) (EAR180x), EC 1.3.1.9
   H+ + Nicotinamide adenine dinucleotide - reduced + Trans-octadec-2-enoyl-[acyl-carrier protein] → Nicotinamide adenine dinucleotide + Octadecanoyl-ACP (n-C18:0ACP)  (cytosol)
   Genes: WP_013366483.1

32. Enoyl-[acyl-carrier-protein] reductase (NADPH) (n-C18:0) (EAR180y), EC 1.3.1.10
   H+ + Nicotinamide adenine dinucleotide phosphate - reduced + Trans-octadec-2-enoyl-[acyl-carrier protein] → Nicotinamide adenine dinucleotide phosphate + Octadecanoyl-ACP (n-C18:0ACP)  (cytosol)
   Genes: WP_013366483.1

33. Acyl-[acyl-carrier-protein] synthetase (n-C14:0) (AACPS1), EC 6.2.1.20
   Acyl carrier protein + ATP + Tetradecanoate (n-C14:0) → AMP + Myristoyl-ACP (n-C14:0ACP) + Diphosphate  (cytosol)
   Genes: WP_013364916.1 or (WP_000103754.1 and WP_013364916.1)

34. Fatty-acyl-ACP hydrolase (FA140ACPHi), EC 3.1.2.14
   H2O + Myristoyl-ACP (n-C14:0ACP) → Acyl carrier protein + H+ + Tetradecanoate (n-C14:0)  (cytosol)
   Genes: WP_013367381.1

35. Acyl-[acyl-carrier-protein] synthetase  (n-C14:1) (AACPS2), EC 6.2.1.20
   Acyl carrier protein + ATP + Tetradecenoate (n-C14:1) → AMP + Diphosphate + Cis-tetradec-7-enoyl-[acyl-carrier protein] (n-C14:1)  (cytosol)
   Genes: WP_013364916.1 or (WP_000103754.1 and WP_013364916.1)

36. 3-oxoacyl-[acyl-carrier-protein] synthase (n-C16:1) (3OAS161), EC 2.3.1.41
   H+ + Malonyl-[acyl-carrier protein] + Cis-tetradec-7-enoyl-[acyl-carrier protein] (n-C14:1) → 3-oxo-cis-palm-9-eoyl-[acyl-carrier protein] + Acyl carrier protein + CO2  (cytosol)
   Genes: WP_013364312.1 or WP_013364315.1 or WP_013365408.1

37. 3-oxoacyl-[acyl-carrier-protein] reductase (n-C16:1) (3OAR161), EC 1.1.1.100
   3-oxo-cis-palm-9-eoyl-[acyl-carrier protein] + H+ + Nicotinamide adenine dinucleotide phosphate - reduced → (R)-3-hydroxy-cis-palm-9-eoyl-[acyl-carrier protein] + Nicotinamide adenine dinucleotide phosphate  (cytosol)
   Genes: WP_013366681.1 or WP_013367439.1

38. 3-hydroxyacyl-[acyl-carrier-protein] dehydratase (n-C16:1) (3HAD161), EC 4.2.1.61
   (R)-3-hydroxy-cis-palm-9-eoyl-[acyl-carrier protein] → H2O + Trans-3-cis-9-palmitoleoyl-[acyl-carrier protein]  (cytosol)
   Genes: WP_006817227.1 or WP_013366799.1 or WP_013366824.1

39. Enoyl-[acyl-carrier-protein] reductase (NADH) (n-C16:1) (EAR161x), EC 1.3.1.9
   H+ + Nicotinamide adenine dinucleotide - reduced + Trans-3-cis-9-palmitoleoyl-[acyl-carrier protein] → Cis-hexadec-9-enoyl-[acyl-carrier protein] (n-C16:1) + Nicotinamide adenine dinucleotide  (cytosol)
   Genes: WP_013366483.1

40. 3-oxoacyl-[acyl-carrier-protein] synthase (n-C18:1) (3OAS181), EC 2.3.1.179
   H+ + Cis-hexadec-9-enoyl-[acyl-carrier protein] (n-C16:1) + Malonyl-[acyl-carrier protein] → 3-oxo-cis-vacc-11-enoyl-[acyl-carrier protein] + Acyl carrier protein + CO2  (cytosol)
   Genes: WP_013364312.1 or WP_013364315.1 or WP_013366680.1

41. 3-oxoacyl-[acyl-carrier-protein] reductase (n-C18:1) (3OAR181), EC 1.1.1.100
   3-oxo-cis-vacc-11-enoyl-[acyl-carrier protein] + H+ + Nicotinamide adenine dinucleotide phosphate - reduced → (R)-3-hydroxy-cis-vacc-11-enoyl-[acyl-carrier protein] + Nicotinamide adenine dinucleotide phosphate  (cytosol)
   Genes: WP_013366681.1 or WP_013367439.1

42. 3-hydroxyacyl-[acyl-carrier-protein] dehydratase (n-C18:1) (3HAD181), EC 4.2.1.61
   (R)-3-hydroxy-cis-vacc-11-enoyl-[acyl-carrier protein] → H2O + Trans-3-cis-11-vacceoyl-[acyl-carrier protein]  (cytosol)
   Genes: WP_006817227.1 or WP_013366799.1 or WP_013366824.1

43. Enoyl-[acyl-carrier-protein] reductase (NADH) (n-C18:1) (EAR181x), EC 1.3.1.9
   H+ + Nicotinamide adenine dinucleotide - reduced + Trans-3-cis-11-vacceoyl-[acyl-carrier protein] → Nicotinamide adenine dinucleotide + Cis-octadec-11-enoyl-[acyl-carrier protein] (n-C18:1)  (cytosol)
   Genes: WP_013366483.1

44. Enoyl-[acyl-carrier-protein] reductase (NADPH) (n-C18:1) (EAR181y), EC 1.3.1.10
   H+ + Nicotinamide adenine dinucleotide phosphate - reduced + Trans-3-cis-11-vacceoyl-[acyl-carrier protein] → Nicotinamide adenine dinucleotide phosphate + Cis-octadec-11-enoyl-[acyl-carrier protein] (n-C18:1)  (cytosol)
   Genes: WP_013366483.1

45. Acyl-[acyl-carrier-protein] synthetase  (n-C16:0) (AACPS3), EC 6.2.1.20
   Acyl carrier protein + ATP + Hexadecanoate (n-C16:0) → AMP + Palmitoyl-ACP (n-C16:0ACP) + Diphosphate  (cytosol)
   Genes: WP_013364916.1 or (WP_000103754.1 and WP_013364916.1)

46. Fatty-acyl-ACP hydrolase (FA160ACPHi), EC 3.1.2.14
   H2O + Palmitoyl-ACP (n-C16:0ACP) → Acyl carrier protein + H+ + Hexadecanoate (n-C16:0)  (cytosol)
   Genes: WP_013367381.1

47. Acyl-[acyl-carrier-protein] synthetase  (n-C16:1) (AACPS4)
   Acyl carrier protein + ATP + Hexadecenoate (n-C16:1) → AMP + Cis-hexadec-9-enoyl-[acyl-carrier protein] (n-C16:1) + Diphosphate  (cytosol)
   Genes: WP_013364916.1 or (WP_000103754.1 and WP_013364916.1)

48. Fatty-acyl-ACP hydrolase (FA161ACPHi), EC 3.1.2.14
   H2O + Cis-hexadec-9-enoyl-[acyl-carrier protein] (n-C16:1) → Acyl carrier protein + H+ + Hexadecenoate (n-C16:1)  (cytosol)
   Genes: WP_013367381.1

49. Acyl-[acyl-carrier-protein] synthetase  (n-C18:1) (AACPS5)
   Acyl carrier protein + ATP + Octadecenoate (n-C18:1) → AMP + Cis-octadec-11-enoyl-[acyl-carrier protein] (n-C18:1) + Diphosphate  (cytosol)
   Genes: WP_013364916.1 or (WP_000103754.1 and WP_013364916.1)

50. Acyl-[acyl-carrier-protein] synthetase  (n-C18:0) (AACPS6), EC 6.2.1.20
   Acyl carrier protein + ATP + Octadecanoate (n-C18:0) → AMP + Octadecanoyl-ACP (n-C18:0ACP) + Diphosphate  (cytosol)
   Genes: WP_000103754.1 and WP_013364916.1

51. Acyl-[acyl-carrier-protein] synthetase  (n-C12:0) (AACPS7), EC 6.2.1.
   Acyl carrier protein + ATP + Dodecanoate (n-C12:0) → AMP + Dodecanoyl-ACP (n-C12:0ACP) + Diphosphate  (cytosol)
   Genes: WP_000103754.1 and WP_013364916.1

52. Fatty-acyl-ACP hydrolase (FA120ACPHi), EC 3.1.2.21
   Dodecanoyl-ACP (n-C12:0ACP) + H2O → Acyl carrier protein + Dodecanoate (n-C12:0) + H+  (cytosol)
   Genes: WP_013367381.1

53. Acyl-[acyl-carrier-protein] synthetase  (n-C10:0) (AACPS8), EC 6.2.1.20
   Acyl carrier protein + ATP + Decanoate (n-C10:0) → AMP + Decanoyl-ACP (n-C10:0ACP) + Diphosphate  (cytosol)
   Genes: WP_000103754.1 and WP_013364916.1

54. Fatty-acyl-ACP hydrolase (FA100ACPHi), EC 3.1.2.21
   Decanoyl-ACP (n-C10:0ACP) + H2O → Acyl carrier protein + Decanoate (n-C10:0) + H+  (cytosol)
   Genes: WP_013367381.1

55. Acyl-[acyl-carrier-protein] synthetase  (n-C8:0) (AACPS9), EC 6.2.1.
   Acyl carrier protein + ATP + Octanoate (n-C8:0) → AMP + Octanoyl-ACP (n-C8:0ACP) + Diphosphate  (cytosol)
   Genes: WP_000103754.1 and WP_013364916.1

56. Fatty-acyl-ACP hydrolase (FA80ACPHi), EC 3.1.2.21
   H2O + Octanoyl-ACP (n-C8:0ACP) → Acyl carrier protein + H+ + Octanoate (n-C8:0)  (cytosol)
   Genes: WP_013367381.1

57. Enoyl-[acyl-carrier-protein] reductase (NADPH) (n-C16:1) (EAR161y), EC 1.3.1.10
   H+ + Nicotinamide adenine dinucleotide phosphate - reduced + Trans-3-cis-9-palmitoleoyl-[acyl-carrier protein] → Cis-hexadec-9-enoyl-[acyl-carrier protein] (n-C16:1) + Nicotinamide adenine dinucleotide phosphate  (cytosol)
   Genes: WP_013366483.1

58. Fatty-acyl-ACP hydrolase (FA141ACPHi), EC 3.1.2.14
   H2O + Cis-tetradec-7-enoyl-[acyl-carrier protein] (n-C14:1) → Acyl carrier protein + H+ + Tetradecenoate (n-C14:1)  (cytosol)
   Genes: WP_013367381.1

59. Enoyl-[acyl-carrier-protein] reductase (NADPH) (n-C16:0) (EAR160y), EC 1.3.1.10
   H+ + Nicotinamide adenine dinucleotide phosphate - reduced + Trans-Hexadec-2-enoyl-[acyl-carrier protein] → Nicotinamide adenine dinucleotide phosphate + Palmitoyl-ACP (n-C16:0ACP)  (cytosol)
   Genes: WP_013366483.1

60. Enoyl-[acyl-carrier-protein] reductase (NADPH) (n-C14:0) (EAR140y), EC 2.3.1.86
   H+ + Nicotinamide adenine dinucleotide phosphate - reduced + Trans-Tetradec-2-enoyl-[acyl-carrier protein] → Myristoyl-ACP (n-C14:0ACP) + Nicotinamide adenine dinucleotide phosphate  (cytosol)
   Genes: WP_013366483.1

61. Enoyl-[acyl-carrier-protein] reductase (NADPH) (n-C12:0) (EAR120y), EC 2.3.1.86
   H+ + Nicotinamide adenine dinucleotide phosphate - reduced + Trans-Dodec-2-enoyl-[acyl-carrier protein] → Dodecanoyl-ACP (n-C12:0ACP) + Nicotinamide adenine dinucleotide phosphate  (cytosol)
   Genes: WP_013366483.1

62. Enoyl-[acyl-carrier-protein] reductase (NADPH) (n-C10:0) (EAR100y), EC 2.3.1.86
   H+ + Nicotinamide adenine dinucleotide phosphate - reduced + Trans-Dec-2-enoyl-[acyl-carrier protein] → Decanoyl-ACP (n-C10:0ACP) + Nicotinamide adenine dinucleotide phosphate  (cytosol)
   Genes: WP_013366483.1

63. Trans-2-decenoyl-ACP isomerase (T2DECAI)
   Trans-Dec-2-enoyl-[acyl-carrier protein] ⇌ Cis-dec-3-enoyl-[acyl-carrier protein] (n-C10:1)  (cytosol)
   Genes: WP_013366799.1 or WP_013366824.1

64. 3-oxoacyl-[acyl-carrier-protein] synthase (n-C12:1) (3OAS121), EC 2.3.1.41
   Cis-dec-3-enoyl-[acyl-carrier protein] (n-C10:1) + H+ + Malonyl-[acyl-carrier protein] → 3-oxo-cis-dodec-5-enoyl-[acyl-carrier protein] + Acyl carrier protein + CO2  (cytosol)
   Genes: WP_013364312.1 or WP_013364315.1 or WP_013365408.1

65. 3-oxoacyl-[acyl-carrier-protein] reductase (n-C12:1) (3OAR121), EC 1.1.1.100
   3-oxo-cis-dodec-5-enoyl-[acyl-carrier protein] + H+ + Nicotinamide adenine dinucleotide phosphate - reduced → (R)-3-hydroxy-cis-dodec-5-enoyl-[acyl-carrier protein] + Nicotinamide adenine dinucleotide phosphate  (cytosol)
   Genes: WP_013366681.1 or WP_013367439.1

66. 3-hydroxyacyl-[acyl-carrier-protein] dehydratase (n-C12:1) (3HAD121), EC 4.2.1.61
   (R)-3-hydroxy-cis-dodec-5-enoyl-[acyl-carrier protein] → H2O + Trans-3-cis-5-dodecenoyl-[acyl-carrier protein]  (cytosol)
   Genes: WP_006817227.1 or WP_013366799.1 or WP_013366824.1

67. Enoyl-[acyl-carrier-protein] reductase (NADH) (n-C12:1) (EAR121x), EC 1.3.1.9
   H+ + Nicotinamide adenine dinucleotide - reduced + Trans-3-cis-5-dodecenoyl-[acyl-carrier protein] → Cis-dodec-5-enoyl-[acyl-carrier protein] (n-C12:1) + Nicotinamide adenine dinucleotide  (cytosol)
   Genes: WP_013366483.1

68. 3-oxoacyl-[acyl-carrier-protein] synthase (n-C14:1) (3OAS141), EC 2.3.1.41
   Cis-dodec-5-enoyl-[acyl-carrier protein] (n-C12:1) + H+ + Malonyl-[acyl-carrier protein] → 3-oxo-cis-myristol-7-eoyl-[acyl-carrier protein] + Acyl carrier protein + CO2  (cytosol)
   Genes: WP_013364312.1 or WP_013364315.1 or WP_013365408.1

69. 3-oxoacyl-[acyl-carrier-protein] reductase (n-C14:1) (3OAR141), EC 1.1.1.100
   3-oxo-cis-myristol-7-eoyl-[acyl-carrier protein] + H+ + Nicotinamide adenine dinucleotide phosphate - reduced → (R)-3-hydroxy-cis-myristol-7-eoyl-[acyl-carrier protein] + Nicotinamide adenine dinucleotide phosphate  (cytosol)
   Genes: WP_013366681.1 or WP_013367439.1

70. 3-hydroxyacyl-[acyl-carrier-protein] dehydratase (n-C14:1) (3HAD141), EC 4.2.1.61
   (R)-3-hydroxy-cis-myristol-7-eoyl-[acyl-carrier protein] → H2O + Trans-3-cis-7-myristoleoyl-[acyl-carrier protein]  (cytosol)
   Genes: WP_006817227.1 or WP_013366799.1 or WP_013366824.1

71. Enoyl-[acyl-carrier-protein] reductase (NADH) (n-C14:1) (EAR141x), EC 1.3.1.9
   H+ + Nicotinamide adenine dinucleotide - reduced + Trans-3-cis-7-myristoleoyl-[acyl-carrier protein] → Nicotinamide adenine dinucleotide + Cis-tetradec-7-enoyl-[acyl-carrier protein] (n-C14:1)  (cytosol)
   Genes: WP_013366483.1

72. Enoyl-[acyl-carrier-protein] reductase (NADPH) (n-C14:1) (EAR141y), EC 1.3.1.10
   H+ + Nicotinamide adenine dinucleotide phosphate - reduced + Trans-3-cis-7-myristoleoyl-[acyl-carrier protein] → Nicotinamide adenine dinucleotide phosphate + Cis-tetradec-7-enoyl-[acyl-carrier protein] (n-C14:1)  (cytosol)
   Genes: WP_013366483.1

73. Enoyl-[acyl-carrier-protein] reductase (NADPH) (n-C12:1) (EAR121y), EC 1.3.1.10
   H+ + Nicotinamide adenine dinucleotide phosphate - reduced + Trans-3-cis-5-dodecenoyl-[acyl-carrier protein] → Cis-dodec-5-enoyl-[acyl-carrier protein] (n-C12:1) + Nicotinamide adenine dinucleotide phosphate  (cytosol)
   Genes: WP_013366483.1

74. Enoyl-[acyl-carrier-protein] reductase (NADPH) (n-C8:0) (EAR80y), EC 2.3.1.86
   H+ + Nicotinamide adenine dinucleotide phosphate - reduced + Trans-Oct-2-enoyl-[acyl-carrier protein] → Nicotinamide adenine dinucleotide phosphate + Octanoyl-ACP (n-C8:0ACP)  (cytosol)
   Genes: WP_013366483.1

75. Enoyl-[acyl-carrier-protein] reductase (NADPH) (n-C6:0) (EAR60y), EC 2.3.1.86
   H+ + Nicotinamide adenine dinucleotide phosphate - reduced + Trans-Hex-2-enoyl-[acyl-carrier protein] → Hexanoyl-ACP (n-C6:0ACP) + Nicotinamide adenine dinucleotide phosphate  (cytosol)
   Genes: WP_013366483.1

76. Enoyl-[acyl-carrier-protein] reductase (NADPH) (n-C4:0) (EAR40y), EC 2.3.1.86
   But-2-enoyl-[acyl-carrier protein] + H+ + Nicotinamide adenine dinucleotide phosphate - reduced → Butyryl-ACP (n-C4:0ACP) + Nicotinamide adenine dinucleotide phosphate  (cytosol)
   Genes: WP_013366483.1

77. D-alanine-D-alanine ligase (reversible) (ALAALAr), EC 6.3.2.4
   2 D-Alanine + ATP ⇌ ADP + D-Alanyl-D-alanine + H+ + Phosphate  (cytosol)
   Genes: WP_013367404.1 or WP_013367599.1

78. UDP-N-acetylmuramoyl-L-alanyl-D-glutamyl-meso-2,6-diaminopimeloyl-D-alanyl-D-alanine synthetase (UGMDDS), EC 6.3.2.10
   D-Alanyl-D-alanine + ATP + UDP-N-acetylmuramoyl-L-alanyl-D-gamma-glutamyl-meso-2,6-diaminopimelate → ADP + H+ + Phosphate + UDP-N-acetylmuramoyl-L-alanyl-D-glutamyl-meso-2,6-diaminopimeloyl-D-alanyl-D-alanine  (cytosol)
   Genes: WP_013367605.1

79. Phospho-N-acetylmuramoyl-pentapeptide-transferase (meso-2,6-diaminopimelate) (PAPPT3), EC 2.7.8.13
   Undecaprenyl phosphate + UDP-N-acetylmuramoyl-L-alanyl-D-glutamyl-meso-2,6-diaminopimeloyl-D-alanyl-D-alanine → Undecaprenyl-diphospho-N-acetylmuramoyl-L-alanyl-D-glutamyl-meso-2,6-diaminopimeloyl-D-alanyl-D-alanine + UMP  (cytosol)
   Genes: WP_013367604.1

80. UDP-N-acetylglucosamine-N-acetylmuramyl-(pentapeptide)pyrophosphoryl-undecaprenol N-acetylglucosamine transferase (UAGPT3), EC 2.4.1.227
   UDP-N-acetyl-D-glucosamine + Undecaprenyl-diphospho-N-acetylmuramoyl-L-alanyl-D-glutamyl-meso-2,6-diaminopimeloyl-D-alanyl-D-alanine → H+ + Undecaprenyl-diphospho-N-acetylmuramoyl-(N-acetylglucosamine)-L-ala-D-glu-meso-2,6-diaminopimeloyl-D-ala-D-ala + UDP  (cytosol)
   Genes: WP_013367601.1

81. Ethanolamine ammonia-lyase (ETHAAL), EC 4.3.1.7
   Ethanolamine → Acetaldehyde + Ammonium  (cytosol)
   Genes: (WP_013365326.1 and WP_013365330.1) or (WP_013365329.1 and WP_013365330.1)

82. Fatty-acid-CoA ligase (decanoate transport via vectoral Co-A coupling) (FACOAL100t2pp)
   ATP [cytosol] + Coenzyme A [cytosol] + Decanoate (n-C10:0) [periplasm] + H+ [periplasm] → AMP [cytosol] + Decanoyl-CoA (n-C10:0CoA) [cytosol] + H+ [cytosol] + Diphosphate [cytosol]
   Genes: WP_013365379.1 or WP_071841394.1

83. Fatty-acid-CoA thioesterase (decanoate) (FACOAE100), EC 3.1.2.2
   Decanoyl-CoA (n-C10:0CoA) + H2O → Coenzyme A + Decanoate (n-C10:0) + H+  (cytosol)
   Genes: WP_013367326.1

84. Fatty-acid-CoA ligase (dodecanoate transport via vectoral Co-A coupling) (FACOAL120t2pp)
   ATP [cytosol] + Coenzyme A [cytosol] + Dodecanoate (n-C12:0) [periplasm] + H+ [periplasm] → AMP [cytosol] + Dodecanoyl-CoA (n-C12:0CoA) [cytosol] + H+ [cytosol] + Diphosphate [cytosol]
   Genes: WP_013365379.1 or WP_071841394.1

85. Fatty-acid-CoA thioesterase (dodecanoate) (FACOAE120), EC 3.1.2.2
   Dodecanoyl-CoA (n-C12:0CoA) + H2O → Coenzyme A + Dodecanoate (n-C12:0) + H+  (cytosol)
   Genes: WP_013367326.1

86. Fatty-acid-CoA ligase (tetradecanoate transport via vectoral Co-A coupling) (FACOAL140t2pp)
   ATP [cytosol] + Coenzyme A [cytosol] + H+ [periplasm] + Tetradecanoate (n-C14:0) [periplasm] → AMP [cytosol] + H+ [cytosol] + Diphosphate [cytosol] + Tetradecanoyl-CoA (n-C14:0CoA) [cytosol]
   Genes: WP_013365379.1 or WP_071841394.1

87. Fatty-acid-CoA thioesterase (tetradecanoate) (FACOAE140), EC 3.1.2.2
   H2O + Tetradecanoyl-CoA (n-C14:0CoA) → Coenzyme A + H+ + Tetradecanoate (n-C14:0)  (cytosol)
   Genes: WP_013366522.1 or WP_013367326.1

88. Fatty-acid-CoA ligase (tetradecenoate transport via vectoral Co-A coupling) (FACOAL141t2pp)
   ATP [cytosol] + Coenzyme A [cytosol] + H+ [periplasm] + Tetradecenoate (n-C14:1) [periplasm] → AMP [cytosol] + H+ [cytosol] + Diphosphate [cytosol] + Tetradecenoyl-CoA (n-C14:1CoA) [cytosol]
   Genes: WP_013365379.1 or WP_071841394.1

89. Fatty-acid-CoA thioesterase (tetradecenoate) (FACOAE141)
   H2O + Tetradecenoyl-CoA (n-C14:1CoA) → Coenzyme A + H+ + Tetradecenoate (n-C14:1)  (cytosol)
   Genes: WP_013367326.1

90. Fatty-acid-CoA ligase (hexadecanoate transport via vectoral Co-A coupling) (FACOAL160t2pp)
   ATP [cytosol] + Coenzyme A [cytosol] + H+ [periplasm] + Hexadecanoate (n-C16:0) [periplasm] → AMP [cytosol] + H+ [cytosol] + Palmitoyl-CoA (n-C16:0CoA) [cytosol] + Diphosphate [cytosol]
   Genes: WP_013365379.1 or WP_071841394.1

91. Fatty-acid-CoA thioesterase (hexadecanoate) (FACOAE160), EC 3.1.2.22
   H2O + Palmitoyl-CoA (n-C16:0CoA) → Coenzyme A + H+ + Hexadecanoate (n-C16:0)  (cytosol)
   Genes: WP_013366522.1 or WP_013367326.1

92. Fatty-acid-CoA ligase (hexadecenoate transport via vectoral Co-A coupling) (FACOAL161t2pp)
   ATP [cytosol] + Coenzyme A [cytosol] + H+ [periplasm] + Hexadecenoate (n-C16:1) [periplasm] → AMP [cytosol] + H+ [cytosol] + Hexadecenoyl-CoA (n-C16:1CoA) [cytosol] + Diphosphate [cytosol]
   Genes: WP_013365379.1 or WP_071841394.1

93. Fatty-acid-CoA thioesterase (hexadecenoate) (FACOAE161)
   H2O + Hexadecenoyl-CoA (n-C16:1CoA) → Coenzyme A + H+ + Hexadecenoate (n-C16:1)  (cytosol)
   Genes: WP_013366522.1 or WP_013367326.1

94. Fatty-acid-CoA ligase (octadecanoate transport via vectoral Co-A coupling) (FACOAL180t2pp)
   ATP [cytosol] + Coenzyme A [cytosol] + H+ [periplasm] + Octadecanoate (n-C18:0) [periplasm] → AMP [cytosol] + H+ [cytosol] + Diphosphate [cytosol] + Stearoyl-CoA (n-C18:0CoA) [cytosol]
   Genes: WP_013365379.1 or WP_071841394.1

95. Fatty-acid-CoA thioesterase (octadecanoate) (FACOAE180), EC 3.1.2.2
   H2O + Stearoyl-CoA (n-C18:0CoA) → Coenzyme A + H+ + Octadecanoate (n-C18:0)  (cytosol)
   Genes: WP_013367326.1

96. Fatty-acid-CoA ligase (octadecenoate transport via vectoral Co-A coupling) (FACOAL181t2pp)
   ATP [cytosol] + Coenzyme A [cytosol] + H+ [periplasm] + Octadecenoate (n-C18:1) [periplasm] → AMP [cytosol] + H+ [cytosol] + Octadecenoyl-CoA (n-C18:1CoA) [cytosol] + Diphosphate [cytosol]
   Genes: WP_013365379.1 or WP_071841394.1

97. Fatty-acid-CoA thioesterase (octadecenoate) (FACOAE181)
   H2O + Octadecenoyl-CoA (n-C18:1CoA) → Coenzyme A + H+ + Octadecenoate (n-C18:1)  (cytosol)
   Genes: WP_013367326.1

98. Fatty-acid-CoA ligase (hexanoate transport via vectoral Co-A coupling) (FACOAL60t2pp)
   ATP [cytosol] + Coenzyme A [cytosol] + H+ [periplasm] + Hexanoate (n-C6:0) [periplasm] → AMP [cytosol] + H+ [cytosol] + Hexanoyl-CoA (n-C6:0CoA) [cytosol] + Diphosphate [cytosol]
   Genes: WP_013365379.1 or WP_071841394.1

99. Fatty-acid-CoA thioesterase (hexanoate) (FACOAE60)
   H2O + Hexanoyl-CoA (n-C6:0CoA) → Coenzyme A + H+ + Hexanoate (n-C6:0)  (cytosol)
   Genes: WP_013367326.1

100. Fatty-acid-CoA ligase (octanoate transport via vectoral Co-A coupling) (FACOAL80t2pp)
   ATP [cytosol] + Coenzyme A [cytosol] + H+ [periplasm] + Octanoate (n-C8:0) [periplasm] → AMP [cytosol] + H+ [cytosol] + Octanoyl-CoA (n-C8:0CoA) [cytosol] + Diphosphate [cytosol]
   Genes: WP_013365379.1 or WP_071841394.1

101. Fatty-acid-CoA thioesterase (octanoate) (FACOAE80)
   H2O + Octanoyl-CoA (n-C8:0CoA) → Coenzyme A + H+ + Octanoate (n-C8:0)  (cytosol)
   Genes: WP_013367326.1

102. Glucosamine-1-phosphate N-acetyltransferase (G1PACT), EC 2.3.1.157
   Acetyl-CoA + D-Glucosamine 1-phosphate → N-Acetyl-D-glucosamine 1-phosphate + Coenzyme A + H+  (cytosol)
   Genes: WP_013365024.1 or WP_013368360.1

103. UDP-N-acetylglucosamine diphosphorylase (UAGDP), EC 2.7.7.23
   N-Acetyl-D-glucosamine 1-phosphate + H+ + UTP → Diphosphate + UDP-N-acetyl-D-glucosamine  (cytosol)
   Genes: WP_013365024.1 or WP_013368360.1

104. UDP-N-acetylglucosamine:undecaprenylphosphate N-acetylglucosamine -1-phosphate transferase (ACGAMT)
   UDP-N-acetyl-D-glucosamine + Undecaprenyl phosphate → UMP + Undecaprenyl diphospho N-acetyl-glucosamine  (cytosol)
   Genes: WP_013368190.1

105. UDP-N-acetyl-D-mannosaminuronic acid transferase (ACMAMUT), EC 2.4.1.180
   UDP-N-acetyl-D-mannosaminouronate + Undecaprenyl diphospho N-acetyl-glucosamine → H+ + UDP + Undecaprenyl-diphospho-N-acetylglucosamine-N-acetylmannosaminuronate  (cytosol)
   Genes: WP_013368181.1

106. DTDP-N-4-acetamido-4,6-dideoxy-D-galactose transferase (AADDGT), EC 2.4.1.325
   DTDP-4-acetamido-4,6-dideoxy-D-galactose + Undecaprenyl-diphospho-N-acetylglucosamine-N-acetylmannosaminuronate → DTDP + H+ + Undecaprenyl-diphospho N-acetylglucosamine-N-acetylmannosaminuronate-N-acetamido-4,6-dideoxy-D-galactose  (cytosol)
   Genes: WP_013368182.1 or WP_013368183.1

107. UDP-N-acetylglucosamine 2-epimerase (UAG2E), EC 5.1.3.14
   UDP-N-acetyl-D-glucosamine ⇌ UDP-N-acetyl-D-mannosamine  (cytosol)
   Genes: WP_071841435.1

108. UDP-N-acetyl-D-mannosamine oxidoreductase (UACMAMO), EC 1.1.1.336
   H2O + 2 Nicotinamide adenine dinucleotide + UDP-N-acetyl-D-mannosamine → 3 H+ + 2 Nicotinamide adenine dinucleotide - reduced + UDP-N-acetyl-D-mannosaminouronate  (cytosol)
   Genes: WP_013368187.1

109. UDP-N-acetylglucosamine 1-carboxyvinyltransferase (UAGCVT), EC 2.5.1.7
   Phosphoenolpyruvate + UDP-N-acetyl-D-glucosamine → Phosphate + UDP-N-acetyl-3-O-(1-carboxyvinyl)-D-glucosamine  (cytosol)
   Genes: WP_013364539.1

110. UDP-N-acetylenolpyruvoylglucosamine reductase (UAPGR), EC 1.3.1.98
   H+ + Nicotinamide adenine dinucleotide phosphate - reduced + UDP-N-acetyl-3-O-(1-carboxyvinyl)-D-glucosamine → Nicotinamide adenine dinucleotide phosphate + UDP-N-acetylmuramate  (cytosol)
   Genes: WP_013368132.1

111. UDP-N-acetylmuramoyl-L-alanine synthetase (UAMAS), EC 6.3.2.8
   L-Alanine + ATP + UDP-N-acetylmuramate → ADP + H+ + Phosphate + UDP-N-acetylmuramoyl-L-alanine  (cytosol)
   Genes: WP_013367600.1

112. UDP-N-acetylmuramoyl-L-alanyl-D-glutamate synthetase (UAMAGS), EC 6.3.2.9
   ATP + D-Glutamate + UDP-N-acetylmuramoyl-L-alanine → ADP + H+ + Phosphate + UDP-N-acetylmuramoyl-L-alanyl-D-glutamate  (cytosol)
   Genes: WP_013367603.1

113. UDP-N-acetylmuramoyl-L-alanyl-D-glutamyl-meso-2,6-diaminopimelate synthetase (UAAGDS), EC 6.3.2.13
   Meso-2,6-Diaminoheptanedioate + ATP + UDP-N-acetylmuramoyl-L-alanyl-D-glutamate → ADP + H+ + Phosphate + UDP-N-acetylmuramoyl-L-alanyl-D-gamma-glutamyl-meso-2,6-diaminopimelate  (cytosol)
   Genes: WP_013367606.1

114. Glucose-1-phosphate thymidylyltransferase (G1PTT), EC 2.7.7.24
   DTTP + D-Glucose 1-phosphate + H+ → DTDPglucose + Diphosphate  (cytosol)
   Genes: WP_013365654.1 or WP_013365657.1

115. DTDPglucose 4,6-dehydratase (TDPGDH), EC 4.2.1.46
   DTDPglucose → DTDP-4-dehydro-6-deoxy-D-glucose + H2O  (cytosol)
   Genes: WP_013365653.1 or WP_013365658.1

116. DTDP-4-amino-4,6-dideoxy-D-glucose transaminase (TDPAGTA), EC 2.6.1.59
   DTDP-4-dehydro-6-deoxy-D-glucose + L-Glutamate → 2-Oxoglutarate + DTDP-4-amino-4,6-dideoxy-D-galactose  (cytosol)
   Genes: WP_013368185.1

117. DTDP-4-amino-4,6-dideoxy-D-glucose acetyltransferase (TDPADGAT), EC 2.3.1.210
   Acetyl-CoA + DTDP-4-amino-4,6-dideoxy-D-galactose → Coenzyme A + DTDP-4-acetamido-4,6-dideoxy-D-galactose + H+  (cytosol)
   Genes: WP_013368186.1

118. DTDP-4-dehydrorhamnose 3,5-epimerase (TDPDRE), EC 5.1.3.13
   DTDP-4-dehydro-6-deoxy-D-glucose → DTDP-4-dehydro-6-deoxy-L-mannose  (cytosol)
   Genes: WP_013365656.1

119. DTDP-4-dehydrorhamnose reductase (TDPDRR), EC 1.1.1.133
   DTDP-4-dehydro-6-deoxy-L-mannose + H+ + Nicotinamide adenine dinucleotide phosphate - reduced → DTDP-L-rhamnose + Nicotinamide adenine dinucleotide phosphate  (cytosol)
   Genes: WP_013365655.1

120. UTP-glucose-1-phosphate uridylyltransferase (irreversible) (GALUi), EC 2.7.7.9
   D-Glucose 1-phosphate + H+ + UTP → Diphosphate + UDPglucose  (cytosol)
   Genes: WP_013366062.1 or WP_044611922.1

121. UDPglucose 6-dehydrogenase (UDPGD), EC 1.1.1.22
   H2O + 2 Nicotinamide adenine dinucleotide + UDPglucose → 3 H+ + 2 Nicotinamide adenine dinucleotide - reduced + UDP-D-glucuronate  (cytosol)
   Genes: WP_013365669.1

122. Glutamine-fructose-6-phosphate transaminase (GF6PTA), EC 2.6.1.16
   D-Fructose 6-phosphate + L-Glutamine → D-Glucosamine 6-phosphate + L-Glutamate  (cytosol)
   Genes: WP_013368361.1

123. Phosphoglucosamine mutase (PGAMT), EC 5.4.2.10
   D-Glucosamine 1-phosphate ⇌ D-Glucosamine 6-phosphate  (cytosol)
   Genes: WP_013364551.1

124. Glutamate racemase (GLUR), EC 5.1.1.3
   D-Glutamate ⇌ L-Glutamate  (cytosol)
   Genes: WP_013368216.1

125. Myo-inositol 1-phosphatase (MI1PP), EC 3.1.3.25
   H2O + 1D-myo-Inositol 1-phosphate → Myo-Inositol + Phosphate  (cytosol)
   Genes: WP_013365230.1

126. Phospholipase A (phosphatidylglycerol) (PLIPA1)
   H2O + 0.02 Phosphatidylglycerol (Ecoli) → H+ + 0.36 Hexadecanoate (n-C16:0) + 0.07 Hexadecenoate (n-C16:1) + 0.5 Octadecenoate (n-C18:1) + 0.02 Tetradecanoate (n-C14:0) + 0.05 Tetradecenoate (n-C14:1) + 0.02 Acyl-glycerophosphoglycerol (E.coli)  (cytosol)
   Genes: WP_013368161.1

127. Lysophospholipase L (acyl-glycerophosphoglycerol) (LPLIPA1)
   H2O + 0.02 Acyl-glycerophosphoglycerol (E.coli) → Glycerophosphoglycerol + H+ + 0.36 Hexadecanoate (n-C16:0) + 0.07 Hexadecenoate (n-C16:1) + 0.5 Octadecenoate (n-C18:1) + 0.02 Tetradecanoate (n-C14:0) + 0.05 Tetradecenoate (n-C14:1)  (cytosol)
   Genes: WP_013368157.1

128. Phosphlipase A (phosphatidylethanolamine) (PLIPA2)
   H2O + 0.02 Phosphatidylethanolamine (ecoli) → H+ + 0.36 Hexadecanoate (n-C16:0) + 0.07 Hexadecenoate (n-C16:1) + 0.5 Octadecenoate (n-C18:1) + 0.02 Tetradecanoate (n-C14:0) + 0.05 Tetradecenoate (n-C14:1) + 0.02 Acyl-glycerophosphoethanolamine (E.coli)  (cytosol)
   Genes: WP_013368161.1

129. Lysophospholipase L (acyl-glycerophosphoethanolamine) (LPLIPA2)
   H2O + 0.02 Acyl-glycerophosphoethanolamine (E.coli) → Sn-Glycero-3-phosphoethanolamine + H+ + 0.36 Hexadecanoate (n-C16:0) + 0.07 Hexadecenoate (n-C16:1) + 0.5 Octadecenoate (n-C18:1) + 0.02 Tetradecanoate (n-C14:0) + 0.05 Tetradecenoate (n-C14:1)  (cytosol)
   Genes: WP_013368157.1

130. Undecaprenyl-diphosphatase (UDCPDP)
   H2O + Undecaprenyl diphosphate → H+ + Phosphate + Undecaprenyl phosphate  (cytosol)
   Genes: WP_013364729.1 or WP_013366494.1 or WP_013366951.1

131. Undecaprenyl phosphate 4-amino-4-deoxy L-arabinose synthase (UPLA4NT)
   Undecaprenyl phosphate + Uridine 5''-diphospho-{beta}-4-deoxy-4-amino-L-arabinose → Undecaprenyl phosphate-4-amino-4-deoxy-L-arabinose + UDP  (cytosol)
   Genes: WP_013364305.1 or WP_013367417.1

132. Undecaprenyl-diphosphatase (periplasm) (UDCPDPpp)
   H2O + Undecaprenyl diphosphate → H+ + Phosphate + Undecaprenyl phosphate  (periplasm)
   Genes: WP_013364729.1 or WP_013366494.1 or WP_013366951.1

133. GDP-mannose mannosyl hydrolase (GDPMNH)
   GDP-D-mannose + H2O → GDP + H+ + D-Mannose  (cytosol)
   Genes: WP_013365643.1

134. GDP-mannose phyrophosphatase (GDPMNP), EC 3.6.1.21
   GDP-D-mannose + H2O → GMP + 2 H+ + D-Mannose 1-phosphate  (cytosol)
   Genes: WP_013365313.1

135. Mannose-1-phosphate guanylyltransferase (GDP) (MAN1PT2), EC 2.7.7.22
   GDP + H+ + D-Mannose 1-phosphate → GDP-D-mannose + Phosphate  (cytosol)
   Genes: WP_013365645.1

Genes: WP_006817227.1, WP_013366799.1, WP_013366824.1, WP_013366681.1, WP_013367439.1, WP_013364312.1, WP_013364315.1, WP_013365408.1, WP_013366680.1, WP_013364916.1, WP_000103754.1, WP_013368182.1, WP_013368183.1, WP_013368190.1, WP_013368181.1, WP_013367404.1, WP_013367599.1, WP_013366483.1, WP_013365326.1, WP_013365330.1, WP_013365329.1, WP_013367381.1, WP_013367326.1, WP_013366522.1, WP_013365379.1, WP_071841394.1, WP_013365024.1, WP_013368360.1, WP_013365654.1, WP_013365657.1, WP_013366062.1, WP_044611922.1, WP_013365643.1, WP_013365313.1, WP_013368361.1, WP_013368216.1, WP_013368157.1, WP_013365645.1, WP_013365230.1, WP_013367604.1, WP_013364551.1, WP_013368161.1, WP_013368186.1, WP_013368185.1, WP_013365656.1, WP_013365655.1, WP_013365653.1, WP_013365658.1, WP_013367606.1, WP_013368187.1, WP_071841435.1, WP_013364539.1, WP_013367601.1, WP_013367603.1, WP_013367600.1, WP_013368132.1, WP_013364729.1, WP_013366494.1, WP_013366951.1, WP_013365669.1, WP_013367605.1, WP_013364305.1, WP_013367417.1